OcolligataOC4 (maureencarey/paradigm): Reactions with no subsystem
Organism: an organism or community that the file does not name
43 reactions and 17 genes.

reaction | equation | compartment | EC | gene rule | PMID
Glutaredoxin reductase | Glutaredoxin (oxidized) + 2 Reduced glutathione → Glutaredoxin (reduced) + Oxidized glutathione | cytosol | 1.8.4.2 | M896_021740-t26_1-p1 or M896_052020-t26_1-p1 | -
4-Methyl-2-oxopentanoate:lipoamide oxidoreductase(decarboxylating and acceptor-2-methylpropanoylating) | 4-Methyl-2-oxopentanoate + H+ + Lipoamide → S-(3-Methylbutanoyl)-dihydrolipoamide + CO2 | cytosol | 1.2.4.4 | M896_041630-t26_1-p1 | -
Inorganic pyrophosphatase | H2O + Diphosphate → 2 Phosphate | cytosol | - | M896_050270-t26_1-p1 | -
Alcohol dehydrogenase (ethanol, NADP), chloroplast | Acetaldehyde + H+ + NADPH → Ethanol + NADP+ | cytosol | - | M896_010870-t26_1-p1 | -
Glycolate dehydrogenase | Oxidized ferredoxin + Glycolate → Reduced ferredoxin + Glyoxylate | cytosol | - | M896_080560-t26_1-p1 | -
Deoxyhypusine synthase  cytosolicmitochondrial | H2O + Ubiquinone 6 + Spermidine → 1 3 Diaminopropane + 4-Aminobutanal + Ubiquinol 6 | cytosol | - | M896_100370-t26_1-p1 | -
ATP:GDP phosphotransferase, mitochondria | ATP + GDP + H+ → ADP + GTP | cytosol | - | M896_070590-t26_1-p1 | -
Heme O monooxygenase  mitochondrial | Heme O C49H56FeN4O5 + NADH + O2 → H2O + Heme A C49H55FeN4O6 + NAD+ | cytosol | - | M896_080560-t26_1-p1 | -
ATP:dGDP phosphotransferase, mitochondria | ATP + DGDP + H+ → ADP + DGTP | cytosol | - | M896_070590-t26_1-p1 | -
Fructose-bisphosphate aldolase | Beta-D-Fructose 1,6-bisphosphate → Dihydroxyacetone phosphate + Glyceraldehyde 3-phosphate | cytosol | - | M896_010100-t26_1-p1 | -
Sedoheptulose 1,7-bisphosphate D-glyceraldehyde-3-phosphate-lyase | Dihydroxyacetone phosphate + D-Erythrose 4-phosphate → Sedoheptulose 1,7-bisphosphate | cytosol | - | M896_010100-t26_1-p1 | -
Glycerol-3-phosphate oxidase | Dihydroxyacetone phosphate + Hydrogen peroxide → Glycerol 3-phosphate + O2 | cytosol | - | M896_050800-t26_1-p1 | -
Pyruvate dehydrogenase (lipoamide), chloroplast irreversible | 2-(alpha-Hydroxyethyl)thiamine diphosphate + Lipoamide → S-Acetyldihydrolipoamide + Thiamine diphosphate | cytosol | - | M896_041630-t26_1-p1 and M896_100510-t26_1-p1 | -
3-methyl-2-oxobutanoate dehydrogenase, 4-Methyl-2-oxopentanoate transforming | 4-Methyl-2-oxopentanoate + H+ + Thiamine diphosphate → 3-Methyl-1-hydroxybutyl-ThPP + CO2 | cytosol | - | M896_041630-t26_1-p1 | -
3-methyl-2-oxobutanoate dehydrogenase, 3-Methyl-1-hydroxybutyl-ThPP transforming | 3-Methyl-1-hydroxybutyl-ThPP + Lipoamide → S-(3-Methylbutanoyl)-dihydrolipoamide + Thiamine diphosphate | cytosol | - | M896_041630-t26_1-p1 | -
3-methyl-2-oxobutanoate dehydrogenase | 3-Methyl-2-oxobutanoate + H+ + Thiamine diphosphate → 2-Methyl-1-hydroxypropyl-ThPP + CO2 | cytosol | - | M896_041630-t26_1-p1 | -
3-methyl-2-oxobutanoate dehydrogenase, 2-Methyl-1-hydroxypropyl-ThPP transforming | 2-Methyl-1-hydroxypropyl-ThPP + Lipoamide → S-(2-Methylpropanoyl)-dihydrolipoamide + Thiamine diphosphate | cytosol | - | M896_041630-t26_1-p1 | -
3-methyl-2-oxobutanoate dehydrogenase, 3-Methyl-2-oxopentanoate transforming | (S)-3-Methyl-2-oxopentanoate + H+ + Thiamine diphosphate → 2-Methyl-1-hydroxybutyl-ThPP + CO2 | cytosol | - | M896_041630-t26_1-p1 | -
3-methyl-2-oxobutanoate dehydrogenase, 2-Methyl-1-hydroxybutyl-ThPP transforming | 2-Methyl-1-hydroxybutyl-ThPP + Lipoamide → S-(2-Methylbutanoyl)-dihydrolipoamide + Thiamine diphosphate | cytosol | - | M896_041630-t26_1-p1 | -
Pyruvate dehydrogenase (lipoamide), mitochondrial irreversible | 2-(alpha-Hydroxyethyl)thiamine diphosphate + Lipoamide → S-Acetyldihydrolipoamide + Thiamine diphosphate | cytosol | - | (M896_041630-t26_1-p1 and M896_100510-t26_1-p1) or M896_041630-t26_1-p1 | -
Palmitoyl-CoA:retinol O-acyltransferase (cis-retinol) | Palmitoyl-CoA (n-C16:0CoA) + 11-cis-Retinol → CoA + 11-cis-Retinyl palmitate | cytosol | - | M896_050230-t26_1-p1 | -
Acetyl-CoA:retinol O-acyltransferase | Acetyl-CoA + All-trans-Retinol → CoA + All-trans-Retinyl acetate | cytosol | - | M896_050230-t26_1-p1 | -
Glycolipid 1 2 alpha D mannosyltransferase  Golgi apparatus | GDP-D-mannose + alpha D mannosyl 2 beta D mannosyl diacetylchitobiosyldiphosphodolichol → GDP + H+ + alpha D mannosyl 3 beta D mannosyl diacetylchitodiphosphodolichol | cytosol | - | M896_041600-t26_1-p1 | -
Glycolipid 1 2 alpha D mannosyltransferase  Golgi apparatus | GDP-D-mannose + alpha D mannosyl 3 beta D mannosyl diacetylchitodiphosphodolichol → GDP + H+ + alpha D Mannosyl 4 beta D mannosyl diacetylchitobiosyldiphosphodolichol | cytosol | - | M896_041600-t26_1-p1 | -
Palmitoyl-CoA:retinol O-acyltransferase (trans-retinol) | Palmitoyl-CoA (n-C16:0CoA) + All-trans-Retinol → CoA + All-trans-Retinyl palmitate | cytosol | - | M896_050230-t26_1-p1 | -
OHPHM6n | 2-Octaprenyl-6-hydroxyphenol (5 repeating units) + S-Adenosyl-L-methionine → 2-Octaprenyl-6-methoxyphenol (5 repeating units) + S-Adenosyl-L-homocysteine + H+ | cytosol | - | M896_040920-t26_1-p1 | -
Dolichyl phosphate mannose  protein mannosyltransferase  endoplasmic reticular | Dolichyl phosphate D mannose → Dolichol phosphate C15H27O4P + H+ + Mannan | cytosol | - | (M896_021260-t26_1-p1 and M896_021260-t26_1-p1) or M896_021260-t26_1-p1 | -
Phosphoglycerate kinase, chloroplast | 3-Phospho-D-glyceroyl phosphate + ADP → 3-Phospho-D-glycerate + ATP | cytosol | - | M896_012260-t26_1-p1 | -
Acetyl-CoA:glycine C-acetyltransferase | Acetyl-CoA + Glycine → L-2-Amino-3-oxobutanoate + CoA + H+ | cytosol | - | M896_020050-t26_1-p1 | -
Fructose-bisphosphate aldolase, flagellar | Beta-D-Fructose 1,6-bisphosphate → Dihydroxyacetone phosphate + Glyceraldehyde 3-phosphate | cytosol | - | M896_010100-t26_1-p1 | -
Fructose-bisphosphate aldolase, mitochondria | Beta-D-Fructose 1,6-bisphosphate → Dihydroxyacetone phosphate + Glyceraldehyde 3-phosphate | cytosol | - | M896_010100-t26_1-p1 | -
Inorganic diphosphatase | H2O + Diphosphate → 2 Phosphate | cytosol | - | M896_050270-t26_1-p1 | -
generic_biomass | 0.1364 L-Alanine + 0.1349 L-Arginine + 0.6245 L-Asparagine + 0.2994 L-Aspartate + 60.01 ATP + 0.0674 L-Cysteine + 0.1353 L-Glutamine + 0.3505 L-Glutamate + 0.1827 Glycine + 0.1063 L-Histidine + 0.3566 L-Isoleucine + 0.3405 L-Leucine + 0.5124 L-Lysine + 0.1019 L-Methionine + 0.1823 L-Phenylalanine + 0.1085 L-Proline + 0.3055 L-Serine + 0.2045 L-Threonine + 0.02095 L-Tryptophan + 0.1379 L-Tyrosine + 0.203 L-Valine → 59.81 ADP + biomass + 59.81 H+ + 59.806 Phosphate | cytosol | - | - | -
protein aggregate reaction for biomass | 0.1364 L-Alanyl-tRNA(Ala) + 0.1349 L-Arginyl-tRNA(Arg) + 0.6245 L-Asparaginyl-tRNA(Asn) + 0.2994 L-Aspartyl-tRNA(Asp) + 0.0674 L-Cysteinyl-tRNA(Cys) + 0.1 N Formylmethionyl tRNA + 0.1353 L-Glutaminyl-tRNA(Gln) + 0.3505 L-Glutamyl-tRNA(Glu) + 0.1827 Glycyl-tRNA(Gly) + 0.1063 L-Histidyl-tRNA(His) + 0.3566 L-Isoleucyl-tRNA(Ile) + 0.3405 L-Leucyl-tRNA(Leu) + 0.5124 L-Lysine-tRNA (Lys) + 0.1019 L-Methionyl-tRNA (Met) + 0.1823 L-Phenylalanyl-tRNA(Phe) + 0.1085 L-Prolyl-tRNA(Pro) + 0.3055 L-Seryl-tRNA(Ser) + 0.2045 L-Threonyl-tRNA(Thr) + 0.02095 L-Tryptophanyl-tRNA(Trp) + 0.1379 L-Tyrosyl-tRNA(Tyr) + 0.203 L-Valyl-tRNA(Val) → protein | cytosol | - | - | -
dgl_prod4 | 1 2 Diacyl sn glycerol ditetradec 7 enoyl n C141 → diacyl - phosphatidylglycerol (total) | cytosol | - | - | -
lipid aggregate reaction for biomass | 0.2 acyl - phosphatidylglycerol (total) + 4 diacyl - phosphatidylglycerol (total) + 35 Phosphatidylcholine (total) + 18 Phosphatidylethanolamine (total) + 1.5 Phosphatidylglycerol (total) + 4.25 Phosphatidylinositol (total) + 0.519 holesterol + 14 Sphingomyelin (generic) + 1.5 triacylglycerols (total) → lipid | cytosol | - | - | -
dgl_prod8 | 1 2 Diacyl sn glycerol dioctadec 11 enoyl n C181 → diacyl - phosphatidylglycerol (total) | cytosol | - | - | -
dgl_prod3 | 1 2 Diacyl sn glycerol ditetradecanoyl n C140 → diacyl - phosphatidylglycerol (total) | cytosol | - | - | -
dgl_prod7 | 1 2 Diacyl sn glycerol dioctadecanoyl n C180 → diacyl - phosphatidylglycerol (total) | cytosol | - | - | -
dgl_prod2 | 1 2 Diacyl sn glycerol didodecanoyl n C120 → diacyl - phosphatidylglycerol (total) | cytosol | - | - | -
dgl_prod6 | 1 2 Diacyl sn glycerol dihexadec 9 enoyl n C161 → diacyl - phosphatidylglycerol (total) | cytosol | - | - | -
dgl_prod1 | diacylglycerols (total) → diacyl - phosphatidylglycerol (total) | cytosol | - | - | -
dgl_prod5 | 1 2 Diacyl sn glycerol dihexadecanoyl n C160 → diacyl - phosphatidylglycerol (total) | cytosol | - | - | -